Xylene degradation in Helicobacter pylori (strain Sat464)
Subsystem of Path2Models BMID000000142474, a genome-scale metabolic model of Helicobacter pylori (strain Sat464). It holds 1 reaction and 1 gene.
The model assigns no subsystems; reactions are grouped by the KEGG pathway of their KEGG reaction, so a group may be only a fragment of its pathway. Arrows are two-way because the pipeline did not curate directions.

reaction | equation | compartment | EC | gene rule | PMID
2-Hydroxy-5-methyl-cis,cis-muconate 2-Oxo-5-methyl-cis-muconate isomerase | 2-Hydroxy-5-methyl-cis,cis-muconate <=> 5-methyl-2-oxo-3-hexene-1,6-dioate | intracellular | 5.3.2.- | HPSAT_04520 | -